A KEGG organism pathway
Organism: Haemophilus influenzae F3047 (nontypeable) (Prokaryotes > Bacteria > other Gammaproteobacteria > Haemophilus) (part 1 of 2)
Projected from a reference pathway through KEGG orthologs, so not all of it need apply to this organism.

[Reaction sequence 1]
Step 1: Pyruvate <=> (S)-2-Acetolactate. (S)-2-Acetolactate + CO2 <=> 2 Pyruvate (R00226, EC 2.2.1.6). Catalysed by acetolactate synthase I/II/III large subunit: HICON_00180; acetolactate synthase I/III small subunit: HICON_00170.
Step 2: (S)-2-Acetolactate <=> 3-Hydroxy-3-methyl-2-oxobutanoic acid (R05071, EC 1.1.1.86). Catalysed by ketol-acid reductoisomerase: HICON_08060.
Step 3: 3-Hydroxy-3-methyl-2-oxobutanoic acid <=> (R)-2,3-Dihydroxy-3-methylbutanoate. (R)-2,3-Dihydroxy-3-methylbutanoate + NADP+ <=> 3-Hydroxy-3-methyl-2-oxobutanoic acid + NADPH + H+ (R04440, EC 1.1.1.86). Catalysed by ketol-acid reductoisomerase: HICON_08060.
- Alternative to steps 2-3: (S)-2-Acetolactate => (R)-2,3-Dihydroxy-3-methylbutanoate. (R)-2,3-Dihydroxy-3-methylbutanoate + NADP+ <=> (S)-2-Acetolactate + NADPH + H+ (R04439, EC 1.1.1.86). Catalysed by ketol-acid reductoisomerase: HICON_08060.
Step 4: (R)-2,3-Dihydroxy-3-methylbutanoate <=> 3-Methyl-2-oxobutanoic acid. (R)-2,3-Dihydroxy-3-methylbutanoate <=> 3-Methyl-2-oxobutanoic acid + H2O (R04441, EC 4.2.1.9). Catalysed by dihydroxy-acid dehydratase: HICON_06600.
Step 5: 3-Methyl-2-oxobutanoic acid <=> L-Valine. L-Valine + 2-Oxoglutarate <=> 3-Methyl-2-oxobutanoic acid + L-Glutamate (R01214, EC 2.6.1.42). Catalysed by branched-chain amino acid aminotransferase: HICON_01040.
Step 6: New starting compound: 2-Oxobutanoate <=> (S)-2-Aceto-2-hydroxybutanoate. Pyruvate + 2-Oxobutanoate <=> (S)-2-Aceto-2-hydroxybutanoate + CO2 (R08648, EC 2.2.1.6). Catalysed by acetolactate synthase I/II/III large subunit: HICON_00180; acetolactate synthase I/III small subunit: HICON_00170.
Step 7: (S)-2-Aceto-2-hydroxybutanoate <=> (R)-3-Hydroxy-3-methyl-2-oxopentanoate (R05069, EC 1.1.1.86). Catalysed by ketol-acid reductoisomerase: HICON_08060.
Step 8: (R)-3-Hydroxy-3-methyl-2-oxopentanoate <=> (R)-2,3-Dihydroxy-3-methylpentanoate. (R)-2,3-Dihydroxy-3-methylpentanoate + NADP+ <=> (R)-3-Hydroxy-3-methyl-2-oxopentanoate + NADPH + H+ (R05068, EC 1.1.1.86). Catalysed by ketol-acid reductoisomerase: HICON_08060.
Step 9: (R)-2,3-Dihydroxy-3-methylpentanoate <=> (S)-3-Methyl-2-oxopentanoic acid. (R)-2,3-Dihydroxy-3-methylpentanoate <=> (S)-3-Methyl-2-oxopentanoic acid + H2O (R05070, EC 4.2.1.9). Catalysed by dihydroxy-acid dehydratase: HICON_06600.
Step 10: (S)-3-Methyl-2-oxopentanoic acid <=> L-Isoleucine. L-Isoleucine + 2-Oxoglutarate <=> (S)-3-Methyl-2-oxopentanoic acid + L-Glutamate (R02199, EC 2.6.1.42). Catalysed by branched-chain amino acid aminotransferase: HICON_01040.

[Reaction sequence 2]
Step 1: 5-Phospho-alpha-D-ribose 1-diphosphate <=> 1-(5-Phospho-D-ribosyl)-ATP. 1-(5-Phospho-D-ribosyl)-ATP + Diphosphate <=> ATP + 5-Phospho-alpha-D-ribose 1-diphosphate (R01071, EC 2.4.2.17). Catalysed by ATP phosphoribosyltransferase: HICON_09460.
Step 2: 1-(5-Phospho-D-ribosyl)-ATP <=> Phosphoribosyl-AMP. 1-(5-Phospho-D-ribosyl)-ATP + H2O <=> Phosphoribosyl-AMP + Diphosphate (R04035, EC 3.6.1.31). Catalysed by phosphoribosyl-AMP cyclohydrolase / phosphoribosyl-ATP pyrophosphohydrolase: HICON_09390.
Step 3: Phosphoribosyl-AMP <=> 5-(5-Phospho-D-ribosylaminoformimino)-1-(5-phosphoribosyl)-imidazole-4-carboxamide. Phosphoribosyl-AMP + H2O <=> 5-(5-Phospho-D-ribosylaminoformimino)-1-(5-phosphoribosyl)-imidazole-4-carboxamide (R04037, EC 3.5.4.19). Catalysed by phosphoribosyl-AMP cyclohydrolase / phosphoribosyl-ATP pyrophosphohydrolase: HICON_09390.
Step 4: 5-(5-Phospho-D-ribosylaminoformimino)-1-(5-phosphoribosyl)-imidazole-4-carboxamide <=> N-(5'-Phospho-D-1'-ribulosylformimino)-5-amino-1-(5''-phospho-D-ribosyl)-4-imidazolecarboxamide (R04640, EC 5.3.1.16). Catalysed by phosphoribosylformimino-5-aminoimidazole carboxamide ribotide isomerase: HICON_09410.
Step 5: N-(5'-Phospho-D-1'-ribulosylformimino)-5-amino-1-(5''-phospho-D-ribosyl)-4-imidazolecarboxamide <=> D-erythro-1-(Imidazol-4-yl)glycerol 3-phosphate. N-(5'-Phospho-D-1'-ribulosylformimino)-5-amino-1-(5''-phospho-D-ribosyl)-4-imidazolecarboxamide + L-Glutamine <=> D-erythro-1-(Imidazol-4-yl)glycerol 3-phosphate + 1-(5'-Phosphoribosyl)-5-amino-4-imidazolecarboxamide + L-Glutamate (R04558, EC 4.3.2.10). Catalysed by imidazole glycerol-phosphate synthase subunit HisF: HICON_09400; imidazole glycerol-phosphate synthase subunit HisH: HICON_09420.
Step 6: D-erythro-1-(Imidazol-4-yl)glycerol 3-phosphate <=> 3-(Imidazol-4-yl)-2-oxopropyl phosphate. D-erythro-1-(Imidazol-4-yl)glycerol 3-phosphate <=> 3-(Imidazol-4-yl)-2-oxopropyl phosphate + H2O (R03457, EC 4.2.1.19). Catalysed by imidazoleglycerol-phosphate dehydratase / histidinol-phosphatase: HICON_09430.
Step 7: 3-(Imidazol-4-yl)-2-oxopropyl phosphate <=> L-Histidinol phosphate. L-Histidinol phosphate + 2-Oxoglutarate <=> 3-(Imidazol-4-yl)-2-oxopropyl phosphate + L-Glutamate (R03243, EC 2.6.1.9). Catalysed by histidinol-phosphate aminotransferase: HICON_01280, HICON_09440.
Step 8: L-Histidinol phosphate <=> L-Histidinol. L-Histidinol phosphate + H2O <=> L-Histidinol + Orthophosphate (R03013, EC 3.1.3.15). Catalysed by imidazoleglycerol-phosphate dehydratase / histidinol-phosphatase: HICON_09430.
Step 9: L-Histidinol <=> L-Histidinal. L-Histidinol + NAD+ <=> L-Histidinal + NADH + H+ (R03012, EC 1.1.1.23). Catalysed by histidinol dehydrogenase: HICON_09450.
Step 10: L-Histidinal <=> L-Histidine. L-Histidinal + H2O + NAD+ <=> L-Histidine + NADH + H+ (R01163, EC 1.1.1.23). Catalysed by histidinol dehydrogenase: HICON_09450.

[Reaction sequence 3]
Step 1: Phosphoenolpyruvate + D-Erythrose 4-phosphate <=> 2-Dehydro-3-deoxy-D-arabino-heptonate 7-phosphate. Phosphoenolpyruvate + D-Erythrose 4-phosphate + H2O <=> 2-Dehydro-3-deoxy-D-arabino-heptonate 7-phosphate + Orthophosphate (R01826, EC 2.5.1.54). Catalysed by 3-deoxy-7-phosphoheptulonate synthase: HICON_16310.
Step 2: 2-Dehydro-3-deoxy-D-arabino-heptonate 7-phosphate <=> 3-Dehydroquinate. 2-Dehydro-3-deoxy-D-arabino-heptonate 7-phosphate <=> 3-Dehydroquinate + Orthophosphate (R03083, EC 4.2.3.4). Catalysed by 3-dehydroquinate synthase: HICON_12670.
Step 3: 3-Dehydroquinate <=> 3-Dehydroshikimate. 3-Dehydroquinate <=> 3-Dehydroshikimate + H2O (R03084, EC 4.2.1.10). Catalysed by 3-dehydroquinate dehydratase II: HICON_04300.
Step 4: 3-Dehydroshikimate <=> Shikimate. Shikimate + NADP+ <=> 3-Dehydroshikimate + NADPH + H+ (R02413, EC 1.1.1.25). Catalysed by shikimate dehydrogenase: HICON_07400.
Step 5: Shikimate <=> Shikimate 3-phosphate. ATP + Shikimate <=> ADP + Shikimate 3-phosphate (R02412, EC 2.7.1.71). Catalysed by shikimate kinase: HICON_12680.
Step 6: Shikimate 3-phosphate <=> 5-O-(1-Carboxyvinyl)-3-phosphoshikimate. Phosphoenolpyruvate + Shikimate 3-phosphate <=> Orthophosphate + 5-O-(1-Carboxyvinyl)-3-phosphoshikimate (R03460, EC 2.5.1.19). Catalysed by 3-phosphoshikimate 1-carboxyvinyltransferase: HICON_00220.
Step 7: 5-O-(1-Carboxyvinyl)-3-phosphoshikimate <=> Chorismate. 5-O-(1-Carboxyvinyl)-3-phosphoshikimate <=> Chorismate + Orthophosphate (R01714, EC 4.2.3.5). Catalysed by chorismate synthase: HICON_12790.

[Reaction sequence 4]
Step 1: Chorismate <=> Anthranilate. Chorismate + Ammonia <=> Anthranilate + Pyruvate + H2O (R00985, EC 4.1.3.27). Catalysed by anthranilate synthase component I: HICON_17030; anthranilate synthase component II: HICON_17040. Alternatively: Chorismate + L-Glutamine <=> Anthranilate + Pyruvate + L-Glutamate (R00986, EC 4.1.3.27). Catalysed by anthranilate synthase component I: HICON_17030; anthranilate synthase component II: HICON_17040.
Step 2: Anthranilate <=> N-(5-Phospho-D-ribosyl)anthranilate. N-(5-Phospho-D-ribosyl)anthranilate + Diphosphate <=> Anthranilate + 5-Phospho-alpha-D-ribose 1-diphosphate (R01073, EC 2.4.2.18). Catalysed by anthranilate phosphoribosyltransferase: HICON_17060.
Step 3: N-(5-Phospho-D-ribosyl)anthranilate <=> 1-(2-Carboxyphenylamino)-1-deoxy-D-ribulose 5-phosphate (R03509, EC 5.3.1.24). Catalysed by indole-3-glycerol phosphate synthase / phosphoribosylanthranilate isomerase: HICON_17070.
Step 4: 1-(2-Carboxyphenylamino)-1-deoxy-D-ribulose 5-phosphate <=> Indoleglycerol phosphate. 1-(2-Carboxyphenylamino)-1-deoxy-D-ribulose 5-phosphate <=> Indoleglycerol phosphate + CO2 + H2O (R03508, EC 4.1.1.48). Catalysed by indole-3-glycerol phosphate synthase / phosphoribosylanthranilate isomerase: HICON_17070.
Step 5: Indoleglycerol phosphate <=> L-Tryptophan. L-Serine + Indoleglycerol phosphate <=> L-Tryptophan + D-Glyceraldehyde 3-phosphate + H2O (R02722, EC 4.2.1.20). Catalysed by tryptophan synthase alpha chain: HICON_17250; tryptophan synthase beta chain: HICON_17240.

[Reaction sequence 5]
Step 1: L-Aspartate <=> 4-Phospho-L-aspartate. ATP + L-Aspartate <=> ADP + 4-Phospho-L-aspartate (R00480, EC 2.7.2.4). Catalysed by bifunctional aspartokinase / homoserine dehydrogenase 1: HICON_03620.
Step 2: 4-Phospho-L-aspartate <=> L-Aspartate 4-semialdehyde. L-Aspartate 4-semialdehyde + Orthophosphate + NADP+ <=> 4-Phospho-L-aspartate + NADPH + H+ (R02291, EC 1.2.1.11). Catalysed by aspartate-semialdehyde dehydrogenase: HICON_07510.
Step 3: L-Aspartate 4-semialdehyde <=> L-Homoserine. L-Homoserine + NAD+ <=> L-Aspartate 4-semialdehyde + NADH + H+ (R01773, EC 1.1.1.3). Catalysed by bifunctional aspartokinase / homoserine dehydrogenase 1: HICON_03620. Alternatively: L-Homoserine + NADP+ <=> L-Aspartate 4-semialdehyde + NADPH + H+ (R01775, EC 1.1.1.3). Catalysed by bifunctional aspartokinase / homoserine dehydrogenase 1: HICON_03620.
Step 4: L-Homoserine <=> O-Phospho-L-homoserine. ATP + L-Homoserine <=> ADP + O-Phospho-L-homoserine (R01771, EC 2.7.1.39). Catalysed by homoserine kinase: HICON_03610.
Step 5: O-Phospho-L-homoserine <=> L-Threonine. O-Phospho-L-homoserine + H2O <=> L-Threonine + Orthophosphate (R01466, EC 4.2.3.1). Catalysed by threonine synthase: HICON_03600.

[Reaction sequence 6]
Step 1: 3-Methyl-2-oxobutanoic acid + Acetyl-CoA <=> alpha-Isopropylmalate. alpha-Isopropylmalate + CoA <=> Acetyl-CoA + 3-Methyl-2-oxobutanoic acid + H2O (R01213, EC 2.3.3.13). Catalysed by 2-isopropylmalate synthase: HICON_04140.
Step 2: alpha-Isopropylmalate <=> (2R,3S)-3-Isopropylmalate. alpha-Isopropylmalate <=> 2-Isopropylmaleate + H2O (R03968, EC 4.2.1.33). Catalysed by 3-isopropylmalate/(R)-2-methylmalate dehydratase large subunit: HICON_04120; 3-isopropylmalate/(R)-2-methylmalate dehydratase small subunit: HICON_04110. Then: (2R,3S)-3-Isopropylmalate <=> 2-Isopropylmaleate + H2O (R04001, EC 4.2.1.33). Catalysed by 3-isopropylmalate/(R)-2-methylmalate dehydratase large subunit: HICON_04120; 3-isopropylmalate/(R)-2-methylmalate dehydratase small subunit: HICON_04110.
Step 3: (2R,3S)-3-Isopropylmalate => 4-Methyl-2-oxopentanoate. (2R,3S)-3-Isopropylmalate + NAD+ <=> (2S)-2-Isopropyl-3-oxosuccinate + NADH + H+ (R04426, EC 1.1.1.85). Catalysed by 3-isopropylmalate dehydrogenase: HICON_04130. Then: 4-Methyl-2-oxopentanoate + CO2 <=> (2S)-2-Isopropyl-3-oxosuccinate (R01652). Non-enzymatic.

[Reaction sequence 7]
Step 1: L-Serine <=> O-Acetyl-L-serine. L-Serine + Acetyl-CoA <=> O-Acetyl-L-serine + CoA (R00586, EC 2.3.1.30). Catalysed by serine O-acetyltransferase: HICON_06920.
Step 2: O-Acetyl-L-serine + Hydrogen sulfide <=> L-Cysteine. O-Acetyl-L-serine + Hydrogen sulfide <=> L-Cysteine + Acetate (R00897, EC 2.5.1.47). Catalysed by cysteine synthase: HICON_01860.

[Reaction sequence 8 (genes listed for only part of it)]
Step 1: GTP <=> 2,5-Diamino-6-(5-phospho-D-ribosylamino)pyrimidin-4(3H)-one. GTP + 4 H2O <=> Formate + 2,5-Diamino-6-(5-phospho-D-ribosylamino)pyrimidin-4(3H)-one + 2 Orthophosphate (R00425, EC 3.5.4.25). Catalysed by GTP cyclohydrolase II: HICON_12640.
Step 2: 2,5-Diamino-6-(5-phospho-D-ribosylamino)pyrimidin-4(3H)-one <=> 5-Amino-6-(5'-phosphoribosylamino)uracil. 2,5-Diamino-6-(5-phospho-D-ribosylamino)pyrimidin-4(3H)-one + H2O <=> 5-Amino-6-(5'-phosphoribosylamino)uracil + Ammonia (R03459, EC 3.5.4.26). Catalysed by diaminohydroxyphosphoribosylaminopyrimidine deaminase / 5-amino-6-(5-phosphoribosylamino)uracil reductase: HICON_04560.
Step 3: 5-Amino-6-(5'-phosphoribosylamino)uracil <=> 5-Amino-6-(5'-phospho-D-ribitylamino)uracil. 5-Amino-6-(5'-phospho-D-ribitylamino)uracil + NADP+ <=> 5-Amino-6-(5'-phosphoribosylamino)uracil + NADPH + H+ (R03458, EC 1.1.1.193). Catalysed by diaminohydroxyphosphoribosylaminopyrimidine deaminase / 5-amino-6-(5-phosphoribosylamino)uracil reductase: HICON_04560.
Step 4: 5-Amino-6-(5'-phospho-D-ribitylamino)uracil <=> 5-Amino-6-(1-D-ribitylamino)uracil. Reaction R07280. No gene is listed for this step.
Step 5: New starting compound: D-Ribulose 5-phosphate <=> L-3,4-Dihydroxybutan-2-one 4-phosphate. D-Ribulose 5-phosphate <=> L-3,4-Dihydroxybutan-2-one 4-phosphate + Formate (R07281, EC 4.1.99.12). Catalysed by 3,4-dihydroxy 2-butanone 4-phosphate synthase: HICON_06360.
Step 6: 5-Amino-6-(1-D-ribitylamino)uracil + L-3,4-Dihydroxybutan-2-one 4-phosphate <=> 6,7-Dimethyl-8-(D-ribityl)lumazine. 5-Amino-6-(1-D-ribitylamino)uracil + L-3,4-Dihydroxybutan-2-one 4-phosphate <=> 6,7-Dimethyl-8-(D-ribityl)lumazine + 2 H2O + Orthophosphate (R04457, EC 2.5.1.78). Catalysed by 6,7-dimethyl-8-ribityllumazine synthase: HICON_17890.
Step 7: 6,7-Dimethyl-8-(D-ribityl)lumazine <=> Riboflavin. 2 6,7-Dimethyl-8-(D-ribityl)lumazine <=> Riboflavin + 5-Amino-6-(1-D-ribitylamino)uracil (R00066, EC 2.5.1.9). Catalysed by riboflavin synthase: HICON_00430.
Step 8: Riboflavin <=> FMN. ATP + Riboflavin <=> ADP + FMN (R00549, EC 2.7.1.26). Catalysed by riboflavin kinase / FMN adenylyltransferase: HICON_04360.
Step 9: FMN <=> FAD. ATP + FMN <=> Diphosphate + FAD (R00161, EC 2.7.7.2). Catalysed by riboflavin kinase / FMN adenylyltransferase: HICON_04360.

[Reaction sequence 9 (genes listed for only part of it)]
Step 1: Chorismate <=> Isochorismate (R01717, EC 5.4.4.2). Catalysed by menaquinone-specific isochorismate synthase: HICON_11900.
Step 2: Isochorismate <=> 2-Succinyl-5-enolpyruvyl-6-hydroxy-3-cyclohexene-1-carboxylate. Isochorismate + 2-Oxoglutarate <=> 2-Succinyl-5-enolpyruvyl-6-hydroxy-3-cyclohexene-1-carboxylate + CO2 (R08165, EC 2.2.1.9). Catalysed by 2-succinyl-5-enolpyruvyl-6-hydroxy-3-cyclohexene-1-carboxylate synthase: HICON_11910.
Step 3: 2-Succinyl-5-enolpyruvyl-6-hydroxy-3-cyclohexene-1-carboxylate <=> (1R,6R)-6-Hydroxy-2-succinylcyclohexa-2,4-diene-1-carboxylate. 2-Succinyl-5-enolpyruvyl-6-hydroxy-3-cyclohexene-1-carboxylate <=> (1R,6R)-6-Hydroxy-2-succinylcyclohexa-2,4-diene-1-carboxylate + Pyruvate (R08166, EC 4.2.99.20). Catalysed by 2-succinyl-6-hydroxy-2,4-cyclohexadiene-1-carboxylate synthase: HICON_11920.
Step 4: (1R,6R)-6-Hydroxy-2-succinylcyclohexa-2,4-diene-1-carboxylate <=> 2-Succinylbenzoate. 2-Succinylbenzoate + H2O <=> (1R,6R)-6-Hydroxy-2-succinylcyclohexa-2,4-diene-1-carboxylate (R04031, EC 4.2.1.113). Catalysed by o-succinylbenzoate synthase: HICON_04310.
Step 5: 2-Succinylbenzoate <=> 2-Succinylbenzoyl-CoA. ATP + 2-Succinylbenzoate + CoA <=> AMP + Diphosphate + 2-Succinylbenzoyl-CoA (R04030, EC 6.2.1.26). Catalysed by o-succinylbenzoate---CoA ligase: HICON_12810.
Step 6: 2-Succinylbenzoyl-CoA <=> 1,4-Dihydroxy-2-naphthoyl-CoA. 2-Succinylbenzoyl-CoA <=> 1,4-Dihydroxy-2-naphthoyl-CoA + H2O (R07263, EC 4.1.3.36). Catalysed by naphthoate synthase: HICON_04320.
Step 7: 1,4-Dihydroxy-2-naphthoyl-CoA <=> 1,4-Dihydroxy-2-naphthoate. 1,4-Dihydroxy-2-naphthoyl-CoA + H2O <=> 1,4-Dihydroxy-2-naphthoate + CoA (R07262, EC 3.1.2.28). Catalysed by 1,4-dihydroxy-2-naphthoyl-CoA hydrolase: HICON_01320.
Step 8: 1,4-Dihydroxy-2-naphthoate + all-trans-Polyprenyl diphosphate <=> Demethylmenaquinol. all-trans-Polyprenyl diphosphate + 1,4-Dihydroxy-2-naphthoate <=> Demethylmenaquinol + Diphosphate + CO2 (R10757, EC 2.5.1.74). Catalysed by 1,4-dihydroxy-2-naphthoate polyprenyltransferase: HICON_09080.
Step 9: Demethylmenaquinol <=> Menaquinol. Reaction R09736. No gene is listed for this step.

[Reaction sequence 10 (genes listed for only part of it)]
Step 1: D-Glyceraldehyde 3-phosphate + Pyruvate <=> 1-Deoxy-D-xylulose 5-phosphate. Pyruvate + D-Glyceraldehyde 3-phosphate <=> 1-Deoxy-D-xylulose 5-phosphate + CO2 (R05636, EC 2.2.1.7). Catalysed by 1-deoxy-D-xylulose-5-phosphate synthase: HICON_17360.
Step 2: 1-Deoxy-D-xylulose 5-phosphate <=> 2-C-Methyl-D-erythritol 4-phosphate. 2-C-Methyl-D-erythritol 4-phosphate + NADP+ <=> 1-Deoxy-D-xylulose 5-phosphate + NADPH + H+ (R05688, EC 1.1.1.267). Catalysed by 1-deoxy-D-xylulose-5-phosphate reductoisomerase: HICON_05970.
Step 3: 2-C-Methyl-D-erythritol 4-phosphate <=> 4-(Cytidine 5'-diphospho)-2-C-methyl-D-erythritol. 2-C-Methyl-D-erythritol 4-phosphate + CTP <=> 4-(Cytidine 5'-diphospho)-2-C-methyl-D-erythritol + Diphosphate (R05633, EC 2.7.7.60). Catalysed by 2-C-methyl-D-erythritol 4-phosphate cytidylyltransferase: HICON_08170.
Step 4: 4-(Cytidine 5'-diphospho)-2-C-methyl-D-erythritol <=> 2-Phospho-4-(cytidine 5'-diphospho)-2-C-methyl-D-erythritol. 4-(Cytidine 5'-diphospho)-2-C-methyl-D-erythritol + ATP <=> 2-Phospho-4-(cytidine 5'-diphospho)-2-C-methyl-D-erythritol + ADP (R05634, EC 2.7.1.148). Catalysed by 4-diphosphocytidyl-2-C-methyl-D-erythritol kinase: HICON_00380.
Step 5: 2-Phospho-4-(cytidine 5'-diphospho)-2-C-methyl-D-erythritol <=> 2-C-Methyl-D-erythritol 2,4-cyclodiphosphate. 2-Phospho-4-(cytidine 5'-diphospho)-2-C-methyl-D-erythritol <=> 2-C-Methyl-D-erythritol 2,4-cyclodiphosphate + CMP (R05637, EC 4.6.1.12). Catalysed by 2-C-methyl-D-erythritol 2,4-cyclodiphosphate synthase: HICON_08180.
Step 6: 2-C-Methyl-D-erythritol 2,4-cyclodiphosphate <=> 1-Hydroxy-2-methyl-2-butenyl 4-diphosphate. 2-C-Methyl-D-erythritol 2,4-cyclodiphosphate + 2 Reduced ferredoxin <=> 1-Hydroxy-2-methyl-2-butenyl 4-diphosphate + H2O + 2 Oxidized ferredoxin (R08689, EC 1.17.7.1). Catalysed by (E)-4-hydroxy-3-methylbut-2-enyl-diphosphate synthase: HICON_11090. Alternatively: 1-Hydroxy-2-methyl-2-butenyl 4-diphosphate + H2O + Oxidized flavodoxin <=> 2-C-Methyl-D-erythritol 2,4-cyclodiphosphate + Reduced flavodoxin (R10859, EC 1.17.7.3). Catalysed by (E)-4-hydroxy-3-methylbut-2-enyl-diphosphate synthase: HICON_11090.
Step 7: 1-Hydroxy-2-methyl-2-butenyl 4-diphosphate <=> Isopentenyl diphosphate. 1-Hydroxy-2-methyl-2-butenyl 4-diphosphate + 2 Reduced ferredoxin + 2 H+ <=> Isopentenyl diphosphate + 2 Oxidized ferredoxin + H2O (R05884, EC 1.17.7.4). Catalysed by 4-hydroxy-3-methylbut-2-en-1-yl diphosphate reductase: HICON_03950.
Step 8: Isopentenyl diphosphate <=> Dimethylallyl diphosphate. Reaction R01123. No gene is listed for this step.

[Reaction sequence 11 (genes listed for only part of it)]
Step 1: L-Aspartate <=> 4-Phospho-L-aspartate. Reaction R00480 (HICON_03620), as in step 1 of reaction sequence 5.
Step 2: 4-Phospho-L-aspartate <=> L-Aspartate 4-semialdehyde. Reaction R02291 (HICON_07510), as in step 2 of reaction sequence 5.
Step 3: L-Aspartate 4-semialdehyde <=> (2S,4S)-4-Hydroxy-2,3,4,5-tetrahydrodipicolinate. L-Aspartate 4-semialdehyde + Pyruvate <=> (2S,4S)-4-Hydroxy-2,3,4,5-tetrahydrodipicolinate + H2O (R10147, EC 4.3.3.7). Catalysed by 4-hydroxy-tetrahydrodipicolinate synthase: HICON_12180.
Step 4: (2S,4S)-4-Hydroxy-2,3,4,5-tetrahydrodipicolinate <=> 2,3,4,5-Tetrahydrodipicolinate. 2,3,4,5-Tetrahydrodipicolinate + NAD+ + H2O <=> (2S,4S)-4-Hydroxy-2,3,4,5-tetrahydrodipicolinate + NADH + H+ (R04198, EC 1.17.1.8). Catalysed by 4-hydroxy-tetrahydrodipicolinate reductase: HICON_17840. Alternatively: 2,3,4,5-Tetrahydrodipicolinate + NADP+ + H2O <=> (2S,4S)-4-Hydroxy-2,3,4,5-tetrahydrodipicolinate + NADPH + H+ (R04199, EC 1.17.1.8). Catalysed by 4-hydroxy-tetrahydrodipicolinate reductase: HICON_17840.
Step 5: 2,3,4,5-Tetrahydrodipicolinate <=> LL-2,6-Diaminoheptanedioate. Reaction R07613. No gene is listed for this step.
Step 6: LL-2,6-Diaminoheptanedioate <=> meso-2,6-Diaminoheptanedioate (R02735, EC 5.1.1.7). Catalysed by diaminopimelate epimerase: HICON_06490.
Step 7: meso-2,6-Diaminoheptanedioate <=> L-Lysine. meso-2,6-Diaminoheptanedioate <=> L-Lysine + CO2 (R00451, EC 4.1.1.20). Catalysed by diaminopimelate decarboxylase: HICON_06700.

[Reaction sequence 12 (genes listed for only part of it)]
Step 1: Ammonia <=> L-Glutamine. ATP + L-Glutamate + Ammonia <=> ADP + Orthophosphate + L-Glutamine (R00253, EC 6.3.1.2). Catalysed by glutamine synthetase: HICON_05370.
Step 2: L-Glutamine <=> Carbamoyl phosphate. Reaction R00575. No gene is listed for this step.
Step 3: Carbamoyl phosphate <=> L-Citrulline. Carbamoyl phosphate + L-Ornithine <=> Orthophosphate + L-Citrulline (R01398, EC 2.1.3.3). Catalysed by ornithine carbamoyltransferase: HICON_07330.
Step 4: L-Citrulline <=> N-(L-Arginino)succinate. ATP + L-Citrulline + L-Aspartate <=> AMP + Diphosphate + N-(L-Arginino)succinate (R01954, EC 6.3.4.5). Catalysed by argininosuccinate synthase: HICON_13650.
Step 5: N-(L-Arginino)succinate <=> L-Arginine. N-(L-Arginino)succinate <=> Fumarate + L-Arginine (R01086, EC 4.3.2.1). Catalysed by argininosuccinate lyase: HICON_05930.
Step 6: L-Arginine <=> CO2 + Ammonia. Reaction R13308. No gene is listed for this step.

[Reaction sequence 13]
Step 1: Chorismate <=> Prephenate (R01715, EC 5.4.99.5). Catalysed by chorismate mutase / prephenate dehydratase: HICON_01540; chorismate mutase / prephenate dehydrogenase: HICON_18030.
Step 2: Prephenate <=> Phenylpyruvate. Prephenate <=> Phenylpyruvate + H2O + CO2 (R01373, EC 4.2.1.51). Catalysed by chorismate mutase / prephenate dehydratase: HICON_01540.
Step 3: Phenylpyruvate <=> L-Phenylalanine. L-Phenylalanine + 2-Oxoglutarate <=> Phenylpyruvate + L-Glutamate (R00694, EC 2.6.1.1, 2.6.1.9). Catalysed by aspartate aminotransferase: HICON_00520; histidinol-phosphate aminotransferase: HICON_01280, HICON_09440.

[Reaction sequence 14 (genes listed for only part of it)]
Step 1: Dimethylallyl diphosphate + Isopentenyl diphosphate <=> Geranyl diphosphate. Dimethylallyl diphosphate + Isopentenyl diphosphate <=> Diphosphate + Geranyl diphosphate (R01658, EC 2.5.1.1). Catalysed by farnesyl diphosphate synthase: HICON_17350.
Step 2: Geranyl diphosphate + Isopentenyl diphosphate <=> trans,trans-Farnesyl diphosphate. Geranyl diphosphate + Isopentenyl diphosphate <=> Diphosphate + trans,trans-Farnesyl diphosphate (R02003, EC 2.5.1.10). Catalysed by farnesyl diphosphate synthase: HICON_17350.
Step 3: trans,trans-Farnesyl diphosphate + Isopentenyl diphosphate <=> Geranylgeranyl diphosphate. Reaction R02061. No gene is listed for this step.

[Further reactions]
- L-Glutamate <=> L-Glutamyl-tRNA(Glu). tRNA(Glu) + L-Glutamate + ATP <=> L-Glutamyl-tRNA(Glu) + Diphosphate + AMP (R05578, EC 6.1.1.17). Catalysed by glutamyl-tRNA synthetase: HICON_11990.
- Protoporphyrin <=> Heme. Protoporphyrin + Fe2+ <=> Heme + 2 H+ (R00310, EC 4.98.1.1). Catalysed by protoporphyrin/coproporphyrin ferrochelatase: hemH (HICON_01330).
- 2-Phosphoglycolate <=> Glycolate. 2-Phosphoglycolate + H2O <=> Glycolate + Orthophosphate (R01334, EC 3.1.3.18). Catalysed by phosphoglycolate phosphatase: HICON_08540.
- Hydrogen peroxide <=> Oxygen. 2 Hydrogen peroxide <=> Oxygen + 2 H2O (R00009, EC 1.11.1.6). Catalysed by catalase: HICON_04720.
- Glycine <=> L-Serine. 5,10-Methylenetetrahydrofolate + Glycine + H2O <=> Tetrahydrofolate + L-Serine (R00945, EC 2.1.2.1). Catalysed by glycine hydroxymethyltransferase: HICON_05130.
- Hydroxypyruvate <=> D-Glycerate. D-Glycerate + NAD+ <=> Hydroxypyruvate + NADH + H+ (R01388, EC 1.1.1.29). Catalysed by glycerate dehydrogenase: HICON_16220.
- Glycine <=> Ammonia. Glycine + Tetrahydrofolate + NAD+ <=> 5,10-Methylenetetrahydrofolate + Ammonia + CO2 + NADH + H+ (R01221, EC 1.4.1.27). Catalysed by dihydrolipoyl dehydrogenase: HICON_14660.
- D-Mannose 6-phosphate <=> D-Mannose 1-phosphate (R01818, EC 5.4.2.8). Catalysed by phosphomannomutase: pgmB (HICON_06570).
- Uroporphyrinogen III <=> Precorrin 2. 2 S-Adenosyl-L-methionine + Uroporphyrinogen III <=> 2 S-Adenosyl-L-homocysteine + Precorrin 2 (R03194, EC 2.1.1.107). Catalysed by uroporphyrin-III C-methyltransferase: HICON_06950.

The pathway described above: Biosynthesis of secondary metabolites - Haemophilus influenzae F3047 (nontypeable)
KEGG pathway hil01110
Class: Pathway map
